Oxidative Phosphorylation in an organism or community that the file does not name
Subsystem of C3R12 (sirno/niche_expansion_data), a genome-scale metabolic model of an organism or community that the file does not name. It holds 33 reactions and 53 genes.
The model file names no subsystems; reactions are grouped by the subsystem or pathway that their identifiers have in BiGG, VMH, KEGG or MetaCyc, so a group may be only a fragment of its pathway.

1. ATP synthase (four protons for one ATP) (periplasm) (ATPS4rpp), EC 3.6.3.14
   ADP [cytosol] + Phosphate [cytosol] + 4 H+ [periplasm] → ATP [cytosol] + 3 H+ [cytosol] + H2O [cytosol]
   Genes: (SEED_fig_6666666_304729_peg_1566 and SEED_fig_6666666_304729_peg_1568 and SEED_fig_6666666_304729_peg_1570 and SEED_fig_6666666_304729_peg_1571) or (SEED_fig_6666666_304729_peg_1565 and SEED_fig_6666666_304729_peg_1566 and SEED_fig_6666666_304729_peg_1567 and SEED_fig_6666666_304729_peg_1568 and SEED_fig_6666666_304729_peg_1569 and SEED_fig_6666666_304729_peg_1572) or (SEED_fig_6666666_304729_peg_1565 and SEED_fig_6666666_304729_peg_1566 and SEED_fig_6666666_304729_peg_1567 and SEED_fig_6666666_304729_peg_1568 and SEED_fig_6666666_304729_peg_1569 and SEED_fig_6666666_304729_peg_1570 and SEED_fig_6666666_304729_peg_1572) or (SEED_fig_6666666_304729_peg_1565 and SEED_fig_6666666_304729_peg_1566 and SEED_fig_6666666_304729_peg_1567 and SEED_fig_6666666_304729_peg_1568 and SEED_fig_6666666_304729_peg_1569 and SEED_fig_6666666_304729_peg_1570 and SEED_fig_6666666_304729_peg_1572 and SEED_fig_6666666_304729_peg_1573)

2. Cytochrome oxidase bd (ubiquinol-8: 2 protons) (CYTBD)
   2 H+ [cytosol] + 0.5 O2 [cytosol] + Ubiquinol-8 [cytosol] → H2O [cytosol] + Ubiquinone-8 [cytosol] + 2 H+ [extracellular space]
   Genes: SEED_fig_6666666_304729_peg_3410 and SEED_fig_6666666_304729_peg_3411

3. Cytochrome oxidase bd (ubiquinol-8: 2 protons) (periplasm) (CYTBDpp)
   2 H+ [cytosol] + 0.5 O2 [cytosol] + Ubiquinol-8 [cytosol] → H2O [cytosol] + Ubiquinone-8 [cytosol] + 2 H+ [periplasm]
   Genes: SEED_fig_6666666_304729_peg_3410 or (SEED_fig_6666666_304729_peg_3410 and SEED_fig_6666666_304729_peg_3411)

4. Formate dehydrogenase (quinone-8) (periplasm) (FDH4pp)
   2 H+ [cytosol] + Ubiquinone-8 [cytosol] + Formate [periplasm] → Ubiquinol-8 [cytosol] + CO2 [periplasm] + H+ [periplasm]
   Genes: SEED_fig_6666666_304729_peg_1623

5. Glycerol-3-phosphate dehydrogenase (ubiquinone-8) (G3PD5)
   Glycerol 3-phosphate + Ubiquinone-8 → Dihydroxyacetone phosphate + Ubiquinol-8  (cytosol)
   Genes: SEED_fig_6666666_304729_peg_1234 or (SEED_fig_6666666_304729_peg_934 and SEED_fig_6666666_304729_peg_935) or (SEED_fig_6666666_304729_peg_934 and SEED_fig_6666666_304729_peg_936) or (SEED_fig_6666666_304729_peg_934 and SEED_fig_6666666_304729_peg_935 and SEED_fig_6666666_304729_peg_936)

6. L-Lactate dehydrogenase (ubiquinone) (L_LACD2), EC 1.1.2.3
   L-Lactate + Ubiquinone-8 → Pyruvate + Ubiquinol-8  (cytosol)
   Genes: SEED_fig_6666666_304729_peg_3511 and SEED_fig_6666666_304729_peg_3512 and SEED_fig_6666666_304729_peg_3513

7. NADH dehydrogenase (ubiquinone-8 ) (NADH5)
   H+ + NADH + Ubiquinone-8 → NAD+ + Ubiquinol-8  (cytosol)
   Genes: SEED_fig_6666666_304729_peg_3487

8. NADPH Quinone Reductase (Ubiquinone-8) (NADPHQR2)
   H+ + NADPH + Ubiquinone-8 → NADP+ + Ubiquinol-8  (cytosol)
   Genes: SEED_fig_6666666_304729_peg_2465

9. NAD transhydrogenase (NADTRHD), EC 1.6.1.3
   NAD+ + NADPH → NADH + NADP+  (cytosol)
   Genes: SEED_fig_6666666_304729_peg_839 or (SEED_fig_6666666_304729_peg_2595 and SEED_fig_6666666_304729_peg_2596)

10. Nitrite Reductase (NADH) (NTRIR2x), EC 1.7.1.4
   5 H+ + 3 NADH + Nitrite → 2 H2O + 3 NAD+ + Ammonium  (cytosol)
   Genes: SEED_fig_6666666_304729_peg_976 or SEED_fig_6666666_304729_peg_977 or (SEED_fig_6666666_304729_peg_976 and SEED_fig_6666666_304729_peg_977)

11. QRr
   H+ + NADPH + Ubiquinone → NADP+ + Ubiquinol  (cytosol)
   Genes: SEED_fig_6666666_304729_peg_2465

12. Succinate dehyrdogenase (SUCD4)
   FADH2 + Ubiquinone-8 → FAD + Ubiquinol-8  (cytosol)
   Genes: SEED_fig_6666666_304729_peg_513 and SEED_fig_6666666_304729_peg_515 and SEED_fig_6666666_304729_peg_516

13. Tetrathionate Dehydrogenase ubiquinone 8  periplasm (TETDHpp3)
   Ubiquinol-8 [cytosol] + Tetrathionate [periplasm] → Ubiquinone-8 [cytosol] + 2 H+ [periplasm] + 2 Thiosulfate [periplasm]

14. NAD(P) transhydrogenase (THD2), EC 1.6.1.1
   NADH [cytosol] + NADP+ [cytosol] + 2 H+ [extracellular space] → 2 H+ [cytosol] + NAD+ [cytosol] + NADPH [cytosol]
   Genes: SEED_fig_6666666_304729_peg_2595 and SEED_fig_6666666_304729_peg_2596

15. NAD(P) transhydrogenase (periplasm) (THD2pp), EC 1.6.1.1
   NADH [cytosol] + NADP+ [cytosol] + 2 H+ [periplasm] → 2 H+ [cytosol] + NAD+ [cytosol] + NADPH [cytosol]
   Genes: SEED_fig_6666666_304729_peg_2595 and SEED_fig_6666666_304729_peg_2596

16. Thioredoxin reductase (NADPH) (TRDR), EC 1.8.1.9
   H+ + NADPH + Oxidized thioredoxin → NADP+ + Reduced thioredoxin  (cytosol)
   Genes: SEED_fig_6666666_304729_peg_2246 or SEED_fig_6666666_304729_peg_3279 or (SEED_fig_6666666_304729_peg_2874 and SEED_fig_6666666_304729_peg_3279) or (SEED_fig_6666666_304729_peg_3279 and SEED_fig_6666666_304729_peg_481)

17. CYO1b
   0.5 O2 + 2 Ferrocytochrome c C42H53FeN8O6S2 → H2O + 2 Ferricytochrome c  (cytosol)
   Genes: (SEED_fig_6666666_304729_peg_1643 and SEED_fig_6666666_304729_peg_1645 and SEED_fig_6666666_304729_peg_1646) or (SEED_fig_6666666_304729_peg_1643 and SEED_fig_6666666_304729_peg_1644 and SEED_fig_6666666_304729_peg_1645 and SEED_fig_6666666_304729_peg_1646) or (SEED_fig_6666666_304729_peg_2236 and SEED_fig_6666666_304729_peg_2237 and SEED_fig_6666666_304729_peg_2238 and SEED_fig_6666666_304729_peg_2239)

18. CYO1 KT (CYO1_KT)
   2 H+ [cytosol] + Ubiquinol-8 [cytosol] + 2 Ferricytochrome c [cytosol] → Ubiquinone-8 [cytosol] + 2 H+ [periplasm] + 2 Ferrocytochrome c C42H53FeN8O6S2 [cytosol]
   Genes: SEED_fig_6666666_304729_peg_116 and SEED_fig_6666666_304729_peg_117 and SEED_fig_6666666_304729_peg_118

19. Cytochrome oxidase bd (menaquinol-8: 2 protons) (periplasm) (CYTBD2pp)
   2 H+ [cytosol] + Menaquinol 8 [cytosol] + 0.5 O2 [cytosol] → H2O [cytosol] + Menaquinone 8 [cytosol] + 2 H+ [periplasm]
   Genes: SEED_fig_6666666_304729_peg_3168 or (SEED_fig_6666666_304729_peg_3410 and SEED_fig_6666666_304729_peg_3411)

20. Formate Dehydrogenase (menaquinone-8) (periplasm) (FDH5pp)
   2 H+ [cytosol] + Menaquinone 8 [cytosol] + Formate [periplasm] → Menaquinol 8 [cytosol] + CO2 [periplasm] + H+ [periplasm]
   Genes: SEED_fig_6666666_304729_peg_1623

21. Dimethyl sulfoxide reductase (Menaquinol 8) (periplasm) (DMSOR1pp)
   Menaquinol 8 [cytosol] + Dimethyl sulfoxide [periplasm] → Menaquinone 8 [cytosol] + Dimethyl sulfide [periplasm] + H2O [periplasm]

22. Glycerol-3-phosphate dehydrogenase (menaquinone-8) (G3PD6)
   Glycerol 3-phosphate + Menaquinone 8 → Dihydroxyacetone phosphate + Menaquinol 8  (cytosol)
   Genes: (SEED_fig_6666666_304729_peg_934 and SEED_fig_6666666_304729_peg_935) or (SEED_fig_6666666_304729_peg_934 and SEED_fig_6666666_304729_peg_936) or (SEED_fig_6666666_304729_peg_934 and SEED_fig_6666666_304729_peg_935 and SEED_fig_6666666_304729_peg_936)

23. Trimethylamine N-oxide reductase (menaquinol 8) (TMAOR1e)
   Menaquinol 8 [cytosol] + H+ [extracellular space] + Trimethylamine N-oxide [extracellular space] → Menaquinone 8 [cytosol] + H2O [extracellular space] + Trimethylamine [extracellular space]
   Genes: SEED_fig_6666666_304729_peg_711 and SEED_fig_6666666_304729_peg_712

24. L-Lactate dehydrogenase (menaquinone) (L_LACD3), EC 1.1.2.3
   L-Lactate + Menaquinone 8 → Menaquinol 8 + Pyruvate  (cytosol)
   Genes: SEED_fig_6666666_304729_peg_3511 and SEED_fig_6666666_304729_peg_3512 and SEED_fig_6666666_304729_peg_3513

25. Trimethylamine N-oxide reductase (menaquinol 8) (periplasm) (TMAOR1pp)
   Menaquinol 8 [cytosol] + H+ [periplasm] + Trimethylamine N-oxide [periplasm] → Menaquinone 8 [cytosol] + H2O [periplasm] + Trimethylamine [periplasm]
   Genes: SEED_fig_6666666_304729_peg_711 and SEED_fig_6666666_304729_peg_712

26. NADH dehydrogenase (menaquinone-8 & 0 protons) (NADH10)
   H+ + Menaquinone 8 + NADH → Menaquinol 8 + NAD+  (cytosol)
   Genes: SEED_fig_6666666_304729_peg_3487 or SEED_fig_6666666_304729_peg_3644

27. NADPH Quinone Reductase (Menaquinone-8) (NADPHQR3)
   H+ + Menaquinone 8 + NADPH → Menaquinol 8 + NADP+  (cytosol)
   Genes: SEED_fig_6666666_304729_peg_3644

28. Fumarate reductase (FRD7)
   Fumarate + Ubiquinol-8 → Ubiquinone-8 + Succinate  (cytosol)
   Genes: SEED_fig_6666666_304729_peg_3189 and SEED_fig_6666666_304729_peg_3190 and SEED_fig_6666666_304729_peg_3191 and SEED_fig_6666666_304729_peg_3192

29. Succinate dehydrogenase (irreversible) (SUCDi)
   Ubiquinone-8 + Succinate → Fumarate + Ubiquinol-8  (cytosol)
   Genes: (SEED_fig_6666666_304729_peg_515 and SEED_fig_6666666_304729_peg_516) or (SEED_fig_6666666_304729_peg_513 and SEED_fig_6666666_304729_peg_515 and SEED_fig_6666666_304729_peg_516) or (SEED_fig_6666666_304729_peg_514 and SEED_fig_6666666_304729_peg_515 and SEED_fig_6666666_304729_peg_516) or (SEED_fig_6666666_304729_peg_513 and SEED_fig_6666666_304729_peg_514 and SEED_fig_6666666_304729_peg_515 and SEED_fig_6666666_304729_peg_516)

30. Glycerol-3-phosphate dehydrogenase (demethylmenaquinone-8) (G3PD7), EC 1.1.99.5
   2-Demethylmenaquinone 8 + Glycerol 3-phosphate → 2-Demethylmenaquinol 8 + Dihydroxyacetone phosphate  (cytosol)
   Genes: (SEED_fig_6666666_304729_peg_934 and SEED_fig_6666666_304729_peg_935) or (SEED_fig_6666666_304729_peg_934 and SEED_fig_6666666_304729_peg_936) or (SEED_fig_6666666_304729_peg_934 and SEED_fig_6666666_304729_peg_935 and SEED_fig_6666666_304729_peg_936)

31. Trimethylamine N-oxide reductase (demethylmenaquinol 8) (TMAOR2e)
   2-Demethylmenaquinol 8 [cytosol] + H+ [extracellular space] + Trimethylamine N-oxide [extracellular space] → 2-Demethylmenaquinone 8 [cytosol] + H2O [extracellular space] + Trimethylamine [extracellular space]
   Genes: SEED_fig_6666666_304729_peg_711 and SEED_fig_6666666_304729_peg_712

32. NADH dehydrogenase (demethylmenaquinone-8 & 0 protons) (NADH9)
   2-Demethylmenaquinone 8 + H+ + NADH → 2-Demethylmenaquinol 8 + NAD+  (cytosol)
   Genes: SEED_fig_6666666_304729_peg_3487

33. Trimethylamine N-oxide reductase (demethylmenaquinol 8) (periplasm) (TMAOR2pp)
   2-Demethylmenaquinol 8 [cytosol] + H+ [periplasm] + Trimethylamine N-oxide [periplasm] → 2-Demethylmenaquinone 8 [cytosol] + H2O [periplasm] + Trimethylamine [periplasm]
   Genes: SEED_fig_6666666_304729_peg_711 and SEED_fig_6666666_304729_peg_712

Genes: SEED_fig_6666666_304729_peg_1566, SEED_fig_6666666_304729_peg_1568, SEED_fig_6666666_304729_peg_1570, SEED_fig_6666666_304729_peg_1571, SEED_fig_6666666_304729_peg_1565, SEED_fig_6666666_304729_peg_1567, SEED_fig_6666666_304729_peg_1569, SEED_fig_6666666_304729_peg_1572, SEED_fig_6666666_304729_peg_1573, SEED_fig_6666666_304729_peg_1643, SEED_fig_6666666_304729_peg_1645, SEED_fig_6666666_304729_peg_1646, SEED_fig_6666666_304729_peg_1644, SEED_fig_6666666_304729_peg_2236, SEED_fig_6666666_304729_peg_2237, SEED_fig_6666666_304729_peg_2238, SEED_fig_6666666_304729_peg_2239, SEED_fig_6666666_304729_peg_116, SEED_fig_6666666_304729_peg_117, SEED_fig_6666666_304729_peg_118, SEED_fig_6666666_304729_peg_3410, SEED_fig_6666666_304729_peg_3411, SEED_fig_6666666_304729_peg_3168, SEED_fig_6666666_304729_peg_1623, SEED_fig_6666666_304729_peg_3189, SEED_fig_6666666_304729_peg_3190, SEED_fig_6666666_304729_peg_3191, SEED_fig_6666666_304729_peg_3192, SEED_fig_6666666_304729_peg_1234, SEED_fig_6666666_304729_peg_934, SEED_fig_6666666_304729_peg_935, SEED_fig_6666666_304729_peg_936, SEED_fig_6666666_304729_peg_3511, SEED_fig_6666666_304729_peg_3512, SEED_fig_6666666_304729_peg_3513, SEED_fig_6666666_304729_peg_3487, SEED_fig_6666666_304729_peg_3644, SEED_fig_6666666_304729_peg_2465, SEED_fig_6666666_304729_peg_839, SEED_fig_6666666_304729_peg_2595, SEED_fig_6666666_304729_peg_2596, SEED_fig_6666666_304729_peg_976, SEED_fig_6666666_304729_peg_977, SEED_fig_6666666_304729_peg_513, SEED_fig_6666666_304729_peg_515, SEED_fig_6666666_304729_peg_516, SEED_fig_6666666_304729_peg_514, SEED_fig_6666666_304729_peg_711, SEED_fig_6666666_304729_peg_712, SEED_fig_6666666_304729_peg_2246, SEED_fig_6666666_304729_peg_3279, SEED_fig_6666666_304729_peg_2874, SEED_fig_6666666_304729_peg_481